Arginine biosynthesis - Campylobacter fetus subsp. venerealis cfvi03/293
KEGG pathway cfv00220
Organism: Campylobacter fetus subsp. venerealis cfvi03/293 (Prokaryotes > Bacteria > Campylobacterota > Campylobacter)
Genes are placed on KEGG's reference pathway by orthology. The organism may not use every step.
Class: Metabolism > Amino acid metabolism

Ornithine biosynthesis, glutamate => ornithine (module M00028, complete in this genome)
1) L-Glutamate => N-Acetyl-L-glutamate. Acetyl-CoA + L-Glutamate <=> CoA + N-Acetyl-L-glutamate (R00259, EC 2.3.1.1). Catalysed by amino-acid N-acetyltransferase: CFVI03293_1181; glutamate N-acetyltransferase / amino-acid N-acetyltransferase: argJ (CFVI03293_0784).
2) N-Acetyl-L-glutamate => N-Acetyl-L-glutamate 5-phosphate. ATP + N-Acetyl-L-glutamate <=> ADP + N-Acetyl-L-glutamate 5-phosphate (R02649, EC 2.7.2.8). Catalysed by acetylglutamate kinase: argB (CFVI03293_1035).
3) N-Acetyl-L-glutamate 5-phosphate => N-Acetyl-L-glutamate 5-semialdehyde. N-Acetyl-L-glutamate 5-semialdehyde + Orthophosphate + NADP+ <=> N-Acetyl-L-glutamate 5-phosphate + NADPH + H+ (R03443, EC 1.2.1.38). Catalysed by N-acetyl-gamma-glutamyl-phosphate reductase: argC (CFVI03293_0327).
4) N-Acetyl-L-glutamate 5-semialdehyde => N-Acetylornithine. N-Acetylornithine + 2-Oxoglutarate <=> N-Acetyl-L-glutamate 5-semialdehyde + L-Glutamate (R02283, EC 2.6.1.11). Catalysed by acetylornithine/N-succinyldiaminopimelate aminotransferase: argD (CFVI03293_0829).
5) N-Acetylornithine <=> L-Ornithine. N-Acetylornithine + L-Glutamate <=> L-Ornithine + N-Acetyl-L-glutamate (R02282, EC 2.3.1.35). Catalysed by glutamate N-acetyltransferase / amino-acid N-acetyltransferase: argJ.

Arginine biosynthesis, ornithine => arginine (module M00844, complete in this genome)
1) Carbamoyl phosphate + L-Ornithine => L-Citrulline. Carbamoyl phosphate + L-Ornithine <=> Orthophosphate + L-Citrulline (R01398, EC 2.1.3.3). Catalysed by ornithine carbamoyltransferase: argF (CFVI03293_1604).
2) L-Citrulline + L-Aspartate => N-(L-Arginino)succinate. ATP + L-Citrulline + L-Aspartate <=> AMP + Diphosphate + N-(L-Arginino)succinate (R01954, EC 6.3.4.5). Catalysed by argininosuccinate synthase: argG (CFVI03293_0907).
3) N-(L-Arginino)succinate => L-Arginine + Fumarate. N-(L-Arginino)succinate <=> Fumarate + L-Arginine (R01086, EC 4.3.2.1). Catalysed by argininosuccinate lyase: argH (CFVI03293_1345).

Ornithine-ammonia cycle (module M00978, partly present)
1) Ammonia => L-Glutamine. ATP + L-Glutamate + Ammonia <=> ADP + Orthophosphate + L-Glutamine (R00253, EC 6.3.1.2). Catalysed by glutamine synthetase: glnA (CFVI03293_1010).
2) L-Glutamine => Carbamoyl phosphate. 2 ATP + L-Glutamine + HCO3- + H2O <=> 2 ADP + Orthophosphate + L-Glutamate + Carbamoyl phosphate (R00575, EC 6.3.5.5). Catalysed by carbamoyl-phosphate synthase large subunit: carB (CFVI03293_0318); carbamoyl-phosphate synthase small subunit: carA (CFVI03293_0372).
3) Carbamoyl phosphate => L-Citrulline. Reaction R01398 (argF), as in step 1 of module M00844.
4) L-Citrulline => N-(L-Arginino)succinate. Reaction R01954 (argG), as in step 2 of module M00844.
5) N-(L-Arginino)succinate => L-Arginine. Reaction R01086 (argH), as in step 3 of module M00844.
6) L-Arginine => CO2 + Ammonia. Reaction R13308. No gene is listed for this step.

Further reactions
- L-Glutamate <=> Ammonia. L-Glutamate + NADP+ + H2O <=> 2-Oxoglutarate + Ammonia + NADPH + H+ (R00248, EC 1.4.1.4). Catalysed by glutamate dehydrogenase (NADP+): gdhA (CFVI03293_1588).
- L-Glutamine => Ammonia. L-Glutamine + H2O <=> L-Glutamate + Ammonia (R00256, EC 3.5.1.2, 6.3.5.5). Catalysed by carbamoyl-phosphate synthase large subunit: carB; carbamoyl-phosphate synthase small subunit: carA; phosphoribosylformylglycinamidine synthase subunit PurQ / glutaminase: purQ (CFVI03293_0807).
- 2-Oxoglutarate => L-Glutamate. L-Aspartate + 2-Oxoglutarate <=> Oxaloacetate + L-Glutamate (R00355, EC 2.6.1.1). Catalysed by aspartate aminotransferase: aspB (CFVI03293_0855).

Compounds on the reference map, across all species
CO2; Ammonia; L-Glutamate; 2-Oxoglutarate; L-Aspartate; L-Arginine; L-Glutamine; L-Ornithine; Urea; Fumarate; Carbamoyl phosphate; HCO3-; L-Citrulline; N-Acetylornithine; N-Acetyl-L-glutamate; Urea-1-carboxylate; N-Acetyl-L-glutamate 5-semialdehyde; N-(L-Arginino)succinate; N-Acetyl-L-glutamate 5-phosphate; N-Acetyl-L-citrulline; LysW-L-glutamate; LysW-L-glutamyl 5-phosphate; LysW-L-glutamate 5-semialdehyde; LysW-L-ornithine

Modules complete in this genome
- Ornithine biosynthesis, glutamate => ornithine (M00028)
- Arginine biosynthesis, ornithine => arginine (M00844)

Related pathways
- Citrate cycle (TCA cycle); Pyrimidine metabolism; Alanine, aspartate and glutamate metabolism; Arginine and proline metabolism; D-Amino acid metabolism; Nitrogen metabolism
